SRR9222407.asm1 (Gibbons-Lab/2021_microbiome_course_data): Heavy Metal Tolerance
Organism: an organism or community that the file does not name
4 reactions and 3 genes.
The model file names no subsystems; reactions are grouped by the subsystem or pathway that their identifiers have in BiGG, VMH, KEGG or MetaCyc, so a group may be only a fragment of its pathway.

1. Cadmium  Cd2  transport out via proton antiport  cytosolexternal
   Cadmium [cytosol] + H+ [periplasm] -> Cadmium [extracellular space] + H+ [cytosol]
   Genes: k141_1042_7 and k141_1042_8 and k141_1653_42

2. Cadmium  Cd2  transport out via proton antiport  periplasmexternal
   Cadmium [periplasm] + H+ [periplasm] -> Cadmium [extracellular space] + H+ [cytosol]
   Genes: k141_1042_7 and k141_1042_8 and k141_1653_42

3. Zinc  Zn2  transport out via proton antiport  cytosolexternal
   H+ [periplasm] + Zinc [cytosol] -> H+ [cytosol] + Zinc [extracellular space]
   Genes: k141_1042_7 and k141_1042_8 and k141_1653_42

4. Zinc  Zn2  transport out via proton antiport  periplasmexternal
   H+ [periplasm] + Zinc [periplasm] -> H+ [cytosol] + Zinc [extracellular space]
   Genes: k141_1042_7 and k141_1042_8 and k141_1653_42

Genes: k141_1042_7, k141_1042_8, k141_1653_42